Exchange and demand reactions in Prevotella intermedia (metagenomic species pangenome msp_1028c)
Subsystem of Gut microbiome atlas model msp_1028c, a genome-scale metabolic model of Prevotella intermedia (metagenomic species pangenome msp_1028c). It holds 111 reactions.

Boundary reactions, boundary, both ways: Cl-; Cu2+; Mg; Ca2+; H2O; H2; Fe2+; fe3; L-Alanine; L-Arginine; L-Asparagine; L-Aspartate; L-Cysteine; L-Glutamate; L-Glutamine; L-Histidine; L-Isoleucine; L-Leucine; L-Lysine; L-Methionine; L-Phenylalanine; L-Threonine; L-Tryptophan; L-Tyrosine; L-Valine; Glycine; L-Proline; Mn2+; Co2+; Folate; H+; Zn2+; L-Serine.
Boundary reactions, boundary, closed by default: Sulfate; O2; H2S; Amylotriose; Cytidine; Cytosine; D-Alanine; Deoxyguanosine; Deoxyinosine; Deoxyuridine; D-Serine; Glycerol; GSH; Guanine; Homocysteine; L-Inositol; PPi; XAN; 5'-Deoxyadenosine; Carnosine; Cys-Gly; Glycolaldehyde; Maltohexaose; Methanol; N-Acetyl-D-glucosamine; Putrescine; Sorbitol; Spermidine; Thiamin; Adenine; Nicotinamide; D-Glutamate; N-Acetyl-D-mannosamine; Siroheme; Menaquinone 7; 2-Demethylmenaquinone 8; Menaquinone 8; Ubiquinone-8; ABEE; Nicotinamide ribonucleotide; L-Fucose; Amylose; H2O2; Sulfite.
Boundary reactions, boundary, leaves the system: NH3; Biomass; Butyrate; Ethanol; Formate; Propionate; CO2; Acetate; Succinate; Acetaldehyde; Acetoacetate; Fumarate; indol; Isovaleric acid.
Boundary reactions, boundary, enters the system: Nitrite; Phosphate; D-Glucose; Adenosine; AMP; Deoxyadenosine; Deoxycytidine; D-Ribose; Heme; HYXN; Inosine; Maltose; Niacin; Pyridoxal; Riboflavin; Uracil; Uridine; PAN; D-Fructose; Starch.